Cardiolipin Biosynthesis CL(16:1(9Z)/20:5(5Z,8Z,11Z,14Z,17Z)/22:5(7Z,10Z,13Z,16Z,19Z)/22:6(4Z,7Z,10Z,13Z,16Z,19Z)) (SMP0285654)

Organism: Mus musculus
Category: Metabolite Pathway / Metabolic

Summary:
Cardiolipin (CL) is an important component of the inner mitochondrial membrane where it constitutes about 20% of the total lipid composition. It is essential for the optimal function of numerous enzymes that are involved in mitochondrial energy metabolism (Wikipedia). Cardiolipin biosynthesis occurs mainly in the mitochondria, but there also exists an alternative synthesis route for CDP-diacylglycerol that takes place in the endoplasmic reticulum. This second route may supplement this pathway. All membrane-localized enzymes are coloured dark green in the image. First, dihydroxyacetone phosphate (or glycerone phosphate) from glycolysis is used by the cytosolic enzyme glycerol-3-phosphate dehydrogenase [NAD(+)] to synthesize sn-glycerol 3-phosphate. Second, the mitochondrial outer membrane enzyme glycerol-3-phosphate acyltransferase esterifies an acyl-group to the sn-1 position of sn-glycerol 3-phosphate to form 1-acyl-sn-glycerol 3-phosphate (lysophosphatidic acid or LPA). Third, the enzyme 1-acyl-sn-glycerol-3-phosphate acyltransferase converts LPA into phosphatidic acid (PA or 1,2-diacyl-sn-glycerol 3-phosphate) by esterifying an acyl-group to the sn-2 position of the glycerol backbone. PA is then transferred to the inner mitochondrial membrane to continue cardiolipin synthesis. Fourth, magnesium-dependent phosphatidate cytidylyltransferase catalyzes the conversion of PA into CDP-diacylglycerol. Fifth, CDP-diacylglycerol--glycerol-3-phosphate 3-phosphatidyltransferase synthesizes phosphatidylglycerophosphate (PGP). Sixth, phosphatidylglycerophosphatase and protein-tyrosine phosphatase dephosphorylates PGP to form phosphatidylglycerol (PG). Last, cardiolipin synthase catalyzes the synthesis of cardiolipin by transferring a phosphatidyl group from a second CDP-diacylglycerol to PG. It requires a divalent metal cation cofactor.

Reactions among these elements:
1. Dihydroxyacetone phosphate + NADH => Glycerol 3-phosphate + NAD; enzyme: Glycerol-3-phosphate dehydrogenase [NAD(+)], cytoplasmic (Gpd1)
2. CDP-DG(16:1(9Z)/20:5(5Z,8Z,11Z,14Z,17Z)) + Glycerol 3-phosphate => PGP(16:1(9Z)/20:5(5Z,8Z,11Z,14Z,17Z)) + Cytidine monophosphate; enzyme: CDP-diacylglycerol--glycerol-3-phosphate 3-phosphatidyltransferase, mitochondrial
3. LysoPA(16:1(9Z)/0:0) + Eicosapentaenoyl-CoA => Coenzyme A + PA(16:1(9Z)/20:5(5Z,8Z,11Z,14Z,17Z)); enzyme: 1-Acyl-sn-glycerol-3-phosphate acyltransferase epsilon

Proteins:
Glycerol-3-phosphate dehydrogenase [NAD(+)], cytoplasmic (Gpd1, P13707); Glycerol-3-phosphate dehydrogenase [NAD(+)], cytoplasmic (Gpd1, Q5DTS5); 1-Acyl-sn-glycerol-3-phosphate acyltransferase epsilon (Agpat5, Q9D1E8); 1-acyl-sn-glycerol-3-phosphate acyltransferase epsilon (Agpat5, Q8CGN6); Phosphatidate cytidylyltransferase 2 (Cds2, Q99L43); Phosphatidate cytidylyltransferase 2 (Cds2, Q6NSU1); CDP-diacylglycerol--glycerol-3-phosphate 3-phosphatidyltransferase, mitochondrial (Pgs1, Q8BHF7); CDP-diacylglycerol--glycerol-3-phosphate 3-phosphatidyltransferase, mitochondrial (Pgs1, Q8R4R7); Phosphatidylglycerophosphatase and protein-tyrosine phosphatase 1 (Ptpmt1, Q66GT5); Phosphatidylglycerophosphatase and protein-tyrosine phosphatase 1 (Ptpmt1, Q9D622); Glycerol-3-phosphate acyltransferase; Cardiolipin synthase

Genes in the diagram:
Gpam, Crls1

Metabolites:
CDP-DG(16:1(9Z)/20:5(5Z,8Z,11Z,14Z,17Z)); CDP-DG(22:5(7Z,10Z,13Z,16Z,19Z)/22:6(4Z,7Z,10Z,13Z,16Z,19Z)); Coenzyme A; Cytidine monophosphate; Cytidine triphosphate; Dihydroxyacetone phosphate; Eicosapentaenoyl-CoA; Glycerol 3-phosphate; Hydrogen Ion; LysoPA(16:1(9Z)/0:0); NAD; NADH; PA(16:1(9Z)/20:5(5Z,8Z,11Z,14Z,17Z)); PG(16:0/16:0); PGP(16:1(9Z)/20:5(5Z,8Z,11Z,14Z,17Z)); Phosphate; Pyrophosphate; Water

References:
PMID 3027100, PMID 3755721, PMID 3015943, PMID 1721057, PMID 16682971, PMID 16141072